Transport, Inner Membrane in an organism or community that the file does not name (part 2 of 2)
Subsystem of SRR9206217.asm1 (Gibbons-Lab/2021_microbiome_course_data), a genome-scale metabolic model of an organism or community that the file does not name. It holds 185 reactions and 56 genes.
The model file names no subsystems; reactions are grouped by the subsystem or pathway that their identifiers have in BiGG, VMH, KEGG or MetaCyc, so a group may be only a fragment of its pathway.

98. Phosphatidylethanolamine transport via ABC system (n-C14:0, periplasm) (PE140abcpp)
   ATP [cytosol] + H2O [cytosol] + Phosphatidylethanolamine (ditetradecanoyl, n-C14:0) [cytosol] → ADP [cytosol] + H+ [cytosol] + Phosphatidylethanolamine (ditetradecanoyl, n-C14:0) [periplasm] + Phosphate [cytosol]
   Genes: k141_50_29

99. Phosphatidylethanolamine transport via ABC system (n-C14:1, periplasm) (PE141abcpp)
   ATP [cytosol] + H2O [cytosol] + Phosphatidylethanolamine (ditetradec-7-enoyl, n-C14:1) [cytosol] → ADP [cytosol] + H+ [cytosol] + Phosphatidylethanolamine (ditetradec-7-enoyl, n-C14:1) [periplasm] + Phosphate [cytosol]
   Genes: k141_50_29

100. Phosphatidylethanolamine transport via ABC system (n-C16:0, periplasm) (PE160abcpp)
   ATP [cytosol] + H2O [cytosol] + Phosphatidylethanolamine (dihexadecanoyl, n-C16:0) [cytosol] → ADP [cytosol] + H+ [cytosol] + Phosphatidylethanolamine (dihexadecanoyl, n-C16:0) [periplasm] + Phosphate [cytosol]
   Genes: k141_50_29

101. Phosphatidylethanolamine transport via ABC system (n-C16:1, periplasm) (PE161abcpp)
   ATP [cytosol] + H2O [cytosol] + Phosphatidylethanolamine (dihexadec-9enoyl, n-C16:1) [cytosol] → ADP [cytosol] + H+ [cytosol] + Phosphatidylethanolamine (dihexadec-9enoyl, n-C16:1) [periplasm] + Phosphate [cytosol]
   Genes: k141_50_29

102. Phosphatidylethanolamine transport via ABC system (n-C18:0, periplasm) (PE180abcpp)
   ATP [cytosol] + H2O [cytosol] + Phosphatidylethanolamine (dioctadecanoyl, n-C18:0) [cytosol] → ADP [cytosol] + H+ [cytosol] + Phosphatidylethanolamine (dioctadecanoyl, n-C18:0) [periplasm] + Phosphate [cytosol]
   Genes: k141_50_29

103. Phosphatidylethanolamine transport via ABC system (n-C18:1, periplasm) (PE181abcpp)
   ATP [cytosol] + H2O [cytosol] + Phosphatidylethanolamine (dioctadec-11-enoyl, n-C18:1) [cytosol] → ADP [cytosol] + H+ [cytosol] + Phosphatidylethanolamine (dioctadec-11-enoyl, n-C18:1) [periplasm] + Phosphate [cytosol]
   Genes: k141_50_29

104. Phosphoenolpyruvate phosphate antiporter periplasm (PEPt6pp)
   Phosphoenolpyruvate [periplasm] + Phosphate [cytosol] → Phosphoenolpyruvate [cytosol] + Phosphate [periplasm]
   Genes: k141_40_19

105. N-Acetyl-D-glucosamine transport via PEP:Pyr PTS  (periplasm) (ACGAptspp)
   N-Acetyl-D-glucosamine [periplasm] + Phosphoenolpyruvate [cytosol] → N-Acetyl-D-glucosamine 6-phosphate [cytosol] + Pyruvate [cytosol]
   Genes: k141_104_93 or (k141_104_92 and k141_104_93)

106. Cellobiose transport via PEPPyr PTS (CELBpts)
   Cellobiose [extracellular space] + Phosphoenolpyruvate [cytosol] → 6-Phospho-beta-D-glucosyl-(1,4)-D-glucose [cytosol] + Pyruvate [cytosol]
   Genes: k141_104_92 or (k141_104_92 and k141_104_93)

107. Chitobiose transport via PEP:Pyr PTS (periplasm) (CHTBSptspp)
   N,N'-diacetylchitobiose [periplasm] + Phosphoenolpyruvate [cytosol] → Diacetylchitobiose-6-phosphate [cytosol] + Pyruvate [cytosol]
   Genes: k141_104_92 or (k141_104_92 and k141_104_93)

108. Fructose transport via PEP:Pyr PTS (f6p generating) (periplasm) (FRUpts2pp)
   D-Fructose [periplasm] + Phosphoenolpyruvate [cytosol] → D-Fructose 6-phosphate [cytosol] + Pyruvate [cytosol]
   Genes: k141_104_93 or (k141_104_92 and k141_104_93)

109. D-fructose transport via PEP:Pyr PTS (periplasm) (FRUptspp)
   D-Fructose [periplasm] + Phosphoenolpyruvate [cytosol] → D-Fructose 1-phosphate [cytosol] + Pyruvate [cytosol]
   Genes: k141_104_92 or (k141_104_93 and k141_104_94) or (k141_104_92 and k141_104_93 and k141_104_94)

110. D-glucose transport via PEP:Pyr PTS (periplasm) (GLCptspp)
   D-Glucose [periplasm] + Phosphoenolpyruvate [cytosol] → D-Glucose 6-phosphate [cytosol] + Pyruvate [cytosol]
   Genes: k141_104_93 or (k141_104_92 and k141_104_93)

111. Maltose transport via PEP:Pyr PTS (periplasm) (MALTptspp)
   Maltose [periplasm] + Phosphoenolpyruvate [cytosol] → Maltose 6'-phosphate [cytosol] + Pyruvate [cytosol]
   Genes: k141_104_93 or (k141_104_92 and k141_104_93)

112. D-mannose transport via PEP:Pyr PTS (periplasm) (MANptspp)
   D-Mannose [periplasm] + Phosphoenolpyruvate [cytosol] → D-Mannose 6-phosphate [cytosol] + Pyruvate [cytosol]
   Genes: k141_104_93 or (k141_104_92 and k141_104_93)

113. Mannitol transport via PEP:Pyr PTS (periplasm) (MNLptspp)
   D-Mannitol [periplasm] + Phosphoenolpyruvate [cytosol] → D-Mannitol 1-phosphate [cytosol] + Pyruvate [cytosol]
   Genes: (k141_104_92 and k141_104_93) or (k141_104_93 and k141_104_94) or (k141_104_92 and k141_104_93 and k141_104_94)

114. Sucrose transport via PEP:Pyr  (periplasm) (SUCptspp)
   Phosphoenolpyruvate [cytosol] + Sucrose [periplasm] → Pyruvate [cytosol] + Sucrose 6-phosphate [cytosol]
   Genes: k141_104_92 and k141_104_93

115. Trehalose transport via PEP:Pyr PTS (periplasm) (TREptspp), EC 2.7.1.69
   Phosphoenolpyruvate [cytosol] + Trehalose [periplasm] → Pyruvate [cytosol] + Alpha,alpha'-Trehalose 6-phosphate [cytosol]
   Genes: k141_104_93 or (k141_104_92 and k141_104_93)

116. Phosphatidylglycerol transport via ABC system (n-C12:0, periplasm) (PG120abcpp)
   ATP [cytosol] + H2O [cytosol] + Phosphatidylglycerol (didodecanoyl, n-C12:0) [cytosol] → ADP [cytosol] + H+ [cytosol] + Phosphatidylglycerol (didodecanoyl, n-C12:0) [periplasm] + Phosphate [cytosol]
   Genes: k141_50_29

117. Phosphatidylglycerol transport via ABC system (n-C14:0, periplasm) (PG140abcpp)
   ATP [cytosol] + H2O [cytosol] + Phosphatidylglycerol (ditetradecanoyl, n-C14:0) [cytosol] → ADP [cytosol] + H+ [cytosol] + Phosphatidylglycerol (ditetradecanoyl, n-C14:0) [periplasm] + Phosphate [cytosol]
   Genes: k141_50_29

118. Phosphatidylglycerol transport via ABC system (n-C14:1, periplasm) (PG141abcpp)
   ATP [cytosol] + H2O [cytosol] + Phosphatidylglycerol (ditetradec-7-enoyl, n-C14:1) [cytosol] → ADP [cytosol] + H+ [cytosol] + Phosphatidylglycerol (ditetradec-7-enoyl, n-C14:1) [periplasm] + Phosphate [cytosol]
   Genes: k141_50_29

119. Phosphatidylglycerol transport via ABC system (n-C16:0, periplasm) (PG160abcpp)
   ATP [cytosol] + H2O [cytosol] + Phosphatidylglycerol (dihexadecanoyl, n-C16:0) [cytosol] → ADP [cytosol] + H+ [cytosol] + Phosphatidylglycerol (dihexadecanoyl, n-C16:0) [periplasm] + Phosphate [cytosol]
   Genes: k141_50_29

120. Phosphatidylglycerol transport via ABC system (n-C16:1, periplasm) (PG161abcpp)
   ATP [cytosol] + H2O [cytosol] + Phosphatidylglycerol (dihexadec-9-enoyl, n-C16:1) [cytosol] → ADP [cytosol] + H+ [cytosol] + Phosphatidylglycerol (dihexadec-9-enoyl, n-C16:1) [periplasm] + Phosphate [cytosol]
   Genes: k141_50_29

121. Phosphatidylglycerol transport via ABC system (n-C18:0, periplasm) (PG180abcpp)
   ATP [cytosol] + H2O [cytosol] + Phosphatidylglycerol (dioctadecanoyl, n-C18:0) [cytosol] → ADP [cytosol] + H+ [cytosol] + Phosphatidylglycerol (dioctadecanoyl, n-C18:0) [periplasm] + Phosphate [cytosol]
   Genes: k141_50_29

122. Phosphatidylglycerol transport via ABC system (n-C18:1, periplasm) (PG181abcpp)
   ATP [cytosol] + H2O [cytosol] + Phosphatidylglycerol (dioctadec-11-enoyl, n-C18:1) [cytosol] → ADP [cytosol] + H+ [cytosol] + Phosphatidylglycerol (dioctadec-11-enoyl, n-C18:1) [periplasm] + Phosphate [cytosol]
   Genes: k141_50_29

123. Phosphatidylglycerophosphate transport via ABC system (n-C12:0, periplasm) (PGP120abcpp)
   ATP [cytosol] + H2O [cytosol] + Phosphatidylglycerophosphate (didodecanoyl, n-C12:0) [cytosol] → ADP [cytosol] + H+ [cytosol] + Phosphatidylglycerophosphate (didodecanoyl, n-C12:0) [periplasm] + Phosphate [cytosol]
   Genes: k141_50_29

124. Phosphatidylglycerophosphate transport via ABC system (n-C14:0, periplasm) (PGP140abcpp)
   ATP [cytosol] + H2O [cytosol] + Phosphatidylglycerophosphate (ditetradecanoyl, n-C14:0) [cytosol] → ADP [cytosol] + H+ [cytosol] + Phosphatidylglycerophosphate (ditetradecanoyl, n-C14:0) [periplasm] + Phosphate [cytosol]
   Genes: k141_50_29

125. Phosphatidylglycerophosphate transport via ABC system (n-C14:1, periplasm) (PGP141abcpp)
   ATP [cytosol] + H2O [cytosol] + Phosphatidylglycerophosphate (ditetradec-7-enoyl, n-C14:1) [cytosol] → ADP [cytosol] + H+ [cytosol] + Phosphatidylglycerophosphate (ditetradec-7-enoyl, n-C14:1) [periplasm] + Phosphate [cytosol]
   Genes: k141_50_29

126. Phosphatidylglycerophosphate transport via ABC system (n-C16:0, periplasm) (PGP160abcpp)
   ATP [cytosol] + H2O [cytosol] + Phosphatidylglycerophosphate (dihexadecanoyl, n-C16:0) [cytosol] → ADP [cytosol] + H+ [cytosol] + Phosphatidylglycerophosphate (dihexadecanoyl, n-C16:0) [periplasm] + Phosphate [cytosol]
   Genes: k141_50_29

127. Phosphatidylglycerophosphate transport via ABC system (n-C16:1, periplasm) (PGP161abcpp)
   ATP [cytosol] + H2O [cytosol] + Phosphatidylglycerophosphate (dihexadec-9-enoyl, n-C16:1) [cytosol] → ADP [cytosol] + H+ [cytosol] + Phosphatidylglycerophosphate (dihexadec-9-enoyl, n-C16:1) [periplasm] + Phosphate [cytosol]
   Genes: k141_50_29

128. Phosphatidylglycerophosphate transport via ABC system (n-C18:0, periplasm) (PGP180abcpp)
   ATP [cytosol] + H2O [cytosol] + Phosphatidylglycerophosphate (dioctadecanoyl, n-C18:0) [cytosol] → ADP [cytosol] + H+ [cytosol] + Phosphatidylglycerophosphate (dioctadecanoyl, n-C18:0) [periplasm] + Phosphate [cytosol]
   Genes: k141_50_29

129. Phosphatidylglycerophosphate transport via ABC system (n-C18:1, periplasm) (PGP181abcpp)
   ATP [cytosol] + H2O [cytosol] + Phosphatidylglycerophosphate (dioctadec-11-enoyl, n-C18:1) [cytosol] → ADP [cytosol] + H+ [cytosol] + Phosphatidylglycerophosphate (dioctadec-11-enoyl, n-C18:1) [periplasm] + Phosphate [cytosol]
   Genes: k141_50_29

130. Protoheme transport via ABC system  periplasm to cytosol (PHEME2abcpp)
   ATP [cytosol] + H2O [cytosol] + Protoheme [periplasm] → ADP [cytosol] + H+ [cytosol] + Protoheme [cytosol] + Phosphate [cytosol]
   Genes: k141_41_98

131. Inorganic diphosphatase (one proton translocation) (periplasm) (PPA_1pp), EC 3.6.1.1
   H2O [cytosol] + Diphosphate [cytosol] → H+ [periplasm] + 2 Phosphate [cytosol]
   Genes: k141_57_21

132. Propanol transport in via proton symport (periplasm) (PPOHt2pp)
   H+ [periplasm] + 1-Propanol [periplasm] → H+ [cytosol] + 1-Propanol [cytosol]

133. L-Prolinylglycine (Pro-Gly) transport via ABC system (periplasm) (PROGLYabcpp)
   ATP [cytosol] + H2O [cytosol] + L-Prolinylglycine [periplasm] → ADP [cytosol] + H+ [cytosol] + Phosphate [cytosol] + L-Prolinylglycine [cytosol]
   Genes: k141_94_15

134. L-proline transport via ABC system (periplasm) (PROabcpp)
   ATP [cytosol] + H2O [cytosol] + L-Proline [periplasm] → ADP [cytosol] + H+ [cytosol] + Phosphate [cytosol] + L-Proline [cytosol]
   Genes: k141_122_10 or k141_144_66 or k141_88_59

135. Putrescine transport via ABC system (periplasm) (PTRCabcpp), EC 3.6.3.31
   ATP [cytosol] + H2O [cytosol] + Putrescine [periplasm] → ADP [cytosol] + H+ [cytosol] + Phosphate [cytosol] + Putrescine [cytosol]
   Genes: k141_104_121 or k141_15_26 or k141_15_27 or k141_40_23

136. P methyltoluene passive diffusion (P_XYLtpp)
   P-methyltoluene [periplasm] → P-methyltoluene [cytosol]

137. R 3 Hydroxy acid transport diffusion C70   periplasm (RHA70tpp)
   3 hydroxyheptanoic acid [periplasm] ⇌ 3 hydroxyheptanoic acid [cytosol]

138. R 3 Hydroxyphenyl acid transport diffusion C50   periplasm (RHAP50tpp)
   3 Hydroxy 5 phenylpentanoic acic [periplasm] ⇌ 3 Hydroxy 5 phenylpentanoic acic [cytosol]

139. R 3 Hydroxyphenyl acid transport diffusion C60   periplasm (RHAP60tpp)
   3 Hydroxy 6 phenylhexanoic acid [periplasm] ⇌ 3 Hydroxy 6 phenylhexanoic acid [cytosol]

140. R 3 Hydroxyphenyl acid transport diffusion C70   periplasm (RHAP70tpp)
   3 Hydroxy 7 phenylheptanoic acid [periplasm] ⇌ 3 Hydroxy 7 phenylheptanoic acid [cytosol]

141. R 3 Hydroxyphenyl acid transport diffusion C80   periplasm (RHAP80tpp)
   3 Hydroxy 8 phenyloctanoic acid [periplasm] ⇌ 3 Hydroxy 8 phenyloctanoic acid [cytosol]

142. D-ribose transport via ABC system (periplasm) (RIBabcpp), EC 3.6.3.17
   ATP [cytosol] + H2O [cytosol] + D-Ribose [periplasm] → ADP [cytosol] + H+ [cytosol] + Phosphate [cytosol] + D-Ribose [cytosol]
   Genes: k141_143_33 or k141_40_26 or k141_43_22

143. L-rhamnose transport via proton symport (periplasm) (RMNtpp)
   H+ [periplasm] + L-Rhamnose [periplasm] → H+ [cytosol] + L-Rhamnose [cytosol]
   Genes: k141_101_11

144. Salmochelin S4 transport via ABC system periplasm (SALCHS4abcpp)
   ATP [cytosol] + H2O [cytosol] + Salmochelin-S4 [cytosol] → ADP [cytosol] + H+ [cytosol] + Phosphate [cytosol] + Salmochelin-S4 [periplasm]
   Genes: k141_50_29

145. Sulfite transport via ABC system (periplasm) (SO3abcpp)
   ATP [cytosol] + H2O [cytosol] + Sulfite [periplasm] → ADP [cytosol] + H+ [cytosol] + Phosphate [cytosol] + Sulfite [cytosol]
   Genes: k141_56_26 or k141_94_15

146. Spermidine transport via ABC system (periplasm) (SPMDabcpp), EC 3.6.3.31
   ATP [cytosol] + H2O [cytosol] + Spermidine [periplasm] → ADP [cytosol] + H+ [cytosol] + Phosphate [cytosol] + Spermidine [cytosol]
   Genes: k141_104_121 or k141_15_27

147. Succinate transport via diffusion in (periplasm) (SUCCt1pp)
   Succinate [periplasm] ⇌ Succinate [cytosol]
   Genes: k141_143_30

148. Thymidine transport in via proton symport (periplasm) (THMDt2pp)
   H+ [periplasm] + Thymidine [periplasm] → H+ [cytosol] + Thymidine [cytosol]
   Genes: k141_26_5

149. L-threonine transport via ABC system (periplasm) (THRabcpp)
   ATP [cytosol] + H2O [cytosol] + L-Threonine [periplasm] → ADP [cytosol] + H+ [cytosol] + Phosphate [cytosol] + L-Threonine [cytosol]
   Genes: k141_122_10 or (k141_122_10 and k141_15_27) or (k141_122_10 and k141_61_9) or (k141_15_26 and k141_61_9)

150. Trinitrotoluene transport via diffusion  periplasm to cytosol  irreversible (TNTtpp)
   2 4 6 Trinitrotoluene [periplasm] → 2 4 6 Trinitrotoluene [cytosol]

151. Toluene transport in via proton symport (TOLt2pp)
   H+ [periplasm] + Toluene [periplasm] → H+ [cytosol] + Toluene [cytosol]

152. Tetracycline transport (TTRCYCt2pp)
   H+ [periplasm] + Tetracycline [periplasm] → H+ [cytosol] + Tetracycline [cytosol]

153. Urea transport via facilitate diffusion (periplasm) (UREAtpp)
   Urea [periplasm] ⇌ Urea [cytosol]
   Genes: k141_129_20 or k141_132_2

154. Uridine transport in via proton symport (periplasm) (URIt2pp)
   H+ [periplasm] + Uridine [periplasm] → H+ [cytosol] + Uridine [cytosol]
   Genes: k141_26_5

155. L-valine transport via ABC system (periplasm) (VALabcpp)
   ATP [cytosol] + H2O [cytosol] + L-Valine [periplasm] → ADP [cytosol] + H+ [cytosol] + Phosphate [cytosol] + L-Valine [cytosol]
   Genes: k141_122_10 or k141_144_66 or k141_88_59 or (k141_122_10 and k141_15_27) or (k141_122_10 and k141_40_26) or (k141_122_10 and k141_61_9) or (k141_15_26 and k141_61_9)

156. Xanthosine transport via proton symport (periplasm) (XTSNt2rpp)
   H+ [periplasm] + Xanthosine [periplasm] → H+ [cytosol] + Xanthosine [cytosol]
   Genes: k141_26_5

157. D-xylose transport via ABC system (periplasm) (XYLabcpp)
   ATP [cytosol] + H2O [cytosol] + D-Xylose [periplasm] → ADP [cytosol] + H+ [cytosol] + Phosphate [cytosol] + D-Xylose [cytosol]
   Genes: k141_15_26

158. D-xylose transport in via proton symport (periplasm) (XYLt2pp)
   H+ [periplasm] + D-Xylose [periplasm] → H+ [cytosol] + D-Xylose [cytosol]
   Genes: k141_68_76

159. Zinc transport out via antiport (periplasm) (ZN2t4pp)
   H+ [periplasm] + Potassium [periplasm] + Zinc [cytosol] → H+ [cytosol] + Potassium [cytosol] + Zinc [periplasm]
   Genes: k141_56_72 or k141_90_6 or (k141_56_72 and k141_89_114) or (k141_89_114 and k141_90_6)

160. Autoinducer-2 ABC transporter (AI2abcpp)
   ATP [cytosol] + H2O [cytosol] + (2R,4S)-2-methyl-2,3,3,4-tetrahydroxytetrahydrofuran [periplasm] → ADP [cytosol] + H+ [cytosol] + (2R,4S)-2-methyl-2,3,3,4-tetrahydroxytetrahydrofuran [cytosol] + Phosphate [cytosol]
   Genes: k141_15_26

161. Quorum signal AI-2 exporter (AI2tpp)
   (2R,4S)-2-methyl-2,3,3,4-tetrahydroxytetrahydrofuran [cytosol] → (2R,4S)-2-methyl-2,3,3,4-tetrahydroxytetrahydrofuran [periplasm]

162. L-alanine transport via ABC system (periplasm) (ALAabcpp)
   L-Alanine [periplasm] + ATP [cytosol] + H2O [cytosol] → ADP [cytosol] + L-Alanine [cytosol] + H+ [cytosol] + Phosphate [cytosol]
   Genes: k141_122_10 or (k141_122_10 and k141_15_27) or (k141_122_10 and k141_61_9)

163. L-alanine export via facilited diffusion (ALAtpp)
   L-Alanine [cytosol] → L-Alanine [periplasm]

164. L-alanine transport in via sodium symport (periplasm) (ALAt4pp)
   L-Alanine [periplasm] + Sodium [periplasm] → L-Alanine [cytosol] + Sodium [cytosol]
   Genes: k141_41_3

165. L-arabinose transport via ABC system (periplasm) (ARBabcpp), EC 3.6.3.17
   L-Arabinose [periplasm] + ATP [cytosol] + H2O [cytosol] → ADP [cytosol] + L-Arabinose [cytosol] + H+ [cytosol] + Phosphate [cytosol]
   Genes: k141_40_26

166. L-arabinose transport via proton antiport (periplasm) (ARBt3ipp)
   L-Arabinose [cytosol] + H+ [periplasm] → L-Arabinose [periplasm] + H+ [cytosol]
   Genes: k141_88_68

167. L-arabinose transport via proton symport (periplasm) (ARBt2rpp)
   L-Arabinose [periplasm] + H+ [periplasm] → L-Arabinose [cytosol] + H+ [cytosol]
   Genes: k141_135_19 or k141_68_76

168. Chromate transport via ABC system (periplasm) (CRO4abcpp)
   ATP [cytosol] + Chromate [periplasm] + H2O [cytosol] → ADP [cytosol] + Chromate [cytosol] + H+ [cytosol] + Phosphate [cytosol]
   Genes: k141_56_26 or k141_94_15

169. Chromate transport out via proton antiport (cytoplasm to periplasm) (CRO4t3pp)
   Chromate [cytosol] + H+ [periplasm] → Chromate [periplasm] + H+ [cytosol]
   Genes: k141_26_10 and k141_26_11

170. L-cysteine export via ABC system (cytoplasm to periplasm) (CYSabc2pp), EC 3.6.3.21
   ATP [cytosol] + L-Cysteine [cytosol] + H2O [cytosol] → ADP [cytosol] + L-Cysteine [periplasm] + H+ [cytosol] + Phosphate [cytosol]
   Genes: k141_104_7 or k141_50_29 or (k141_104_5 and k141_104_7)

171. L-cysteine uptake via ABC system (periplasm) (CYSabcpp), EC 3.6.3.21
   ATP [cytosol] + L-Cysteine [periplasm] + H2O [cytosol] → ADP [cytosol] + L-Cysteine [cytosol] + H+ [cytosol] + Phosphate [cytosol]
   Genes: k141_42_30

172. L-cysteine export via facilitated transport (CYStpp)
   L-Cysteine [cytosol] → L-Cysteine [periplasm]
   Genes: k141_56_33

173. D-arabinose transport via ABC system (periplasm) (DARBabcpp)
   D Arabinose [periplasm] + ATP [cytosol] + H2O [cytosol] → ADP [cytosol] + D Arabinose [cytosol] + H+ [cytosol] + Phosphate [cytosol]
   Genes: k141_40_26

174. D-arabinose transport via proton antiport (periplasm) (DARBt3ipp)
   D Arabinose [cytosol] + H+ [periplasm] → D Arabinose [periplasm] + H+ [cytosol]
   Genes: k141_88_68

175. D-arabinose transport via proton symport (periplasm) (DARBt2rpp)
   D Arabinose [periplasm] + H+ [periplasm] → D Arabinose [cytosol] + H+ [cytosol]
   Genes: k141_135_19 or k141_68_76

176. Iron (II) transport via ABC system (GTP) (periplasm) (FE2Gabcpp)
   Fe2+ [periplasm] + GTP [cytosol] + H2O [cytosol] → Fe2+ [cytosol] + GDP [cytosol] + H+ [cytosol] + Phosphate [cytosol]
   Genes: k141_104_111

177. Iron(II) transport out via antiport (periplasm) (FE2t4pp)
   Fe2+ [cytosol] + H+ [periplasm] + Potassium [periplasm] → Fe2+ [periplasm] + H+ [cytosol] + Potassium [cytosol]
   Genes: k141_56_72 or k141_90_6 or (k141_56_72 and k141_89_114) or (k141_89_114 and k141_90_6)

178. Formate transport via proton symport (uptake only, periplasm) (FORt2pp)
   Formate [periplasm] + H+ [periplasm] → Formate [cytosol] + H+ [cytosol]
   Genes: k141_146_31

179. Formate transport via diffusion (cytoplasm to periplasm) (FORtppi)
   Formate [cytosol] → Formate [periplasm]
   Genes: k141_146_31

180. Glycine betaine transport via ABC system (periplasm) (GLYBabcpp)
   ATP [cytosol] + Glycine betaine [periplasm] + H2O [cytosol] → ADP [cytosol] + Glycine betaine [cytosol] + H+ [cytosol] + Phosphate [cytosol]
   Genes: k141_104_121 or k141_122_10 or k141_144_66

181. Glycine betaine transport via proton antiport (periplasm) (GLYBt3pp)
   Glycine betaine [cytosol] + H+ [periplasm] → Glycine betaine [periplasm] + H+ [cytosol]

182. Glycine transport in via sodium symport (periplasm) (GLYt4pp)
   Glycine [periplasm] + Sodium [periplasm] → Glycine [cytosol] + Sodium [cytosol]
   Genes: k141_41_3

183. Glycine transport via facillitated diffusion (GLYtpp)
   Glycine [cytosol] ⇌ Glycine [periplasm]
   Genes: k141_132_2

184. Melibiose transport in via symport (periplasm) (MELIBt2pp)
   H+ [periplasm] + Melibiose [periplasm] → H+ [cytosol] + Melibiose [cytosol]
   Genes: k141_89_45

185. Melibiose transport in via antiport (periplasm) (MELIBt3ipp)
   H+ [periplasm] + Melibiose [cytosol] → H+ [cytosol] + Melibiose [periplasm]
   Genes: k141_88_68